Pathway: Viral life cycle - HIV-1 - Alteromonas mediterranea 615
KEGG pathway amh03250
Organism: Alteromonas mediterranea 615 (Prokaryotes > Bacteria > other Gammaproteobacteria > Alteromonas)
Projected from a reference pathway through KEGG orthologs, so not all of it need apply to this organism.
Class: Genetic Information Processing > Information processing in viruses

## Genes
- I633_03295: peptidyl-prolyl cis-trans isomerase A [K03767; EC 5.2.1.8]
